Biotin metabolism in Amycolatopsis mediterranei U32
Subsystem of KBase model GCF_000196835.1, a genome-scale metabolic model of Amycolatopsis mediterranei U32. It holds 3 reactions and 3 genes.
The model file names no subsystems; reactions are grouped by the subsystem or pathway that their identifiers have in BiGG, VMH, KEGG or MetaCyc, so a group may be only a fragment of its pathway.

reaction | equation | compartment | EC | gene rule | PMID
6-Carboxyhexanoyl-CoA:L-alanine C-carboxyhexanoyltransferase (decarboxylating) | L-Alanine + H+ + Pimeloyl-CoA -> CoA + CO2 + 8-Amino-7-oxononanoate | cytosol | 2.3.1.47 | AMED_2057 | -
S-Adenosyl-L-methionine:8-amino-7-oxononanoate aminotransferase | S-Adenosyl-L-methionine + 8-Amino-7-oxononanoate <-> 7-8-Diaminononanoate + S-Adenosyl-4-methylthio-2-oxobutanoate | cytosol | 2.6.1.62 | AMED_2214 | -
7,8-Diaminononanoate:carbon-dioxide cyclo-ligase | ATP + CO2 + 7-8-Diaminononanoate -> ADP + Phosphate + 3 H+ + Dethiobiotin | cytosol | 6.3.3.3 | AMED_2217 | -

Genes: AMED_2214, AMED_2217, AMED_2057